Path2Models BMID000000142788: Vitamin B6 metabolism
Organism: Bordetella bronchiseptica 253
15 reactions and 8 genes.
The model assigns no subsystems; reactions are grouped by the KEGG pathway of their KEGG reaction, so a group may be only a fragment of its pathway. Arrows are two-way because the pipeline did not curate directions.

- H2O + pyridoxamine 5'-phosphate(1-) + dioxygen ⇌ NH4(+) + pyridoxal 5'-phosphate + hydrogen peroxide in the intracellular. Pyridoxamine-5'-phosphate:oxygen oxidoreductase (deaminating) (EC 1.4.3.5), encoded by BN112_4361.
- H2O + dioxygen + pyridoxaminium(1+) ⇌ NH4(+) + hydrogen peroxide + pyridoxal in the intracellular. Pyridoxamine:oxygen oxidoreductase (deaminating) (EC 1.4.3.5), encoded by BN112_4361.
- H(+) + pyridoxal 5'-phosphate + ADP ⇌ ATP + pyridoxal in the intracellular. ATP:pyridoxal 5'-phosphotransferase (EC 2.7.1.35), encoded by BN112_0672.
- dioxygen + pyridoxine ⇌ hydrogen peroxide + pyridoxal in the intracellular. Pyridoxine:oxygen oxidoreductase (deaminating) (EC 1.1.3.12, 1.4.3.5), encoded by BN112_4361.
- H(+) + pyridoxal + NADPH ⇌ pyridoxine + NADP(+) in the intracellular. Pyridoxine:NADP+ 4-oxidoreductase (EC 1.1.1.65), encoded by BN112_4361.
- H(+) + pyridoxine 5'-phosphate(2-) + ADP ⇌ ATP + pyridoxine in the intracellular. ATP:pyridoxine 5'-phosphotransferase (EC 2.7.1.-, 2.7.1.35), encoded by BN112_0672.
- H2O + pyridoxine 5'-phosphate(2-) ⇌ pyridoxine + phosphate in the intracellular. pyridoxine-5'-phosphate phosphohydrolase (EC 3.1.3.74), encoded by BN112_0672.
- pyridoxal + phosphate ⇌ pyridoxal 5'-phosphate + H2O in the intracellular. pyridoxal-5'-phosphate phosphohydrolase (EC 3.1.3.74), encoded by BN112_0672.
- dioxygen + pyridoxine 5'-phosphate(2-) ⇌ pyridoxal 5'-phosphate + hydrogen peroxide in the intracellular. Pyridoxine 5-phosphate:oxygen oxidoreductase (EC 1.4.3.5), encoded by BN112_4361.
- H(+) + pyridoxamine 5'-phosphate(1-) + ADP ⇌ ATP + pyridoxaminium(1+) in the intracellular. ATP:pyridoxal 5'-phosphotransferase (EC 2.7.1.35), encoded by BN112_0672.
- H2O + pyridoxamine 5'-phosphate(1-) ⇌ pyridoxaminium(1+) + phosphate in the intracellular. pyridoxamine-5'-phosphate phosphohydrolase (EC 3.1.3.74), encoded by BN112_0672.
- 2 H(+) + NADH(2-) + (2S)-2-amino-3-oxo-4-(phosphonatooxy)butanoate ⇌ 4-(phosphonooxy)-L-threonine + NAD(+) in the intracellular. NAD-dependent threonine 4-phosphate dehydrogenase (EC 1.1.1.262), encoded by BN112_1016 or BN112_1594.
- H2O + 4-(phosphonooxy)-L-threonine ⇌ 4-hydroxy-L-threonine + phosphate in the intracellular. O-Phospho-4-hydroxy-L-threonine phospho-lyase (adding water) (EC 4.2.3.1), encoded by BN112_1588 or BN112_4673.
- 2-oxoglutarate + 4-(phosphonooxy)-L-threonine ⇌ (R)-3-hydroxy-2-oxo-4-(phosphonatoooxy)butanoate + L-glutamate in the intracellular. O-Phospho-4-hydroxy-L-threonine:2-oxoglutarate aminotransferase (EC 2.6.1.52), encoded by BN112_1276.
- H(+) + 2 H2O + pyridoxine 5'-phosphate(2-) + phosphate ⇌ 3-ammonio-2-oxopropyl phosphate(1-) + 1-deoxy-D-xylulose 5-phosphate(2-) in the intracellular. pyridoxine 5'-phosphate synthase (EC 2.6.99.2), encoded by BN112_1149.

Genes: BN112_4361, BN112_0672, BN112_1588, BN112_4673, BN112_1016, BN112_1594, BN112_1276, BN112_1149